Peptide metabolism in Staphylococcus aureus M1167
Subsystem of AGORA2 Staphylococcus aureus M1167, a genome-scale metabolic model of Staphylococcus aureus M1167, version 2.01. It holds 18 reactions and 3 genes.

1. Hydrolysis of L-alanyl-L-aspartate (ALAASP1c), EC 3.4.11.23
   L-alanyl-L-aspartate + H2O ⇌ L-alanine + L-aspartate  (cytosol)
   Genes: U5W_RS13020 or U5W_RS08165 or U5W_RS11050

2. Hydrolysis of L-alanyl-L-glutamine (ALAGLN1c), EC 3.4.11.23
   L-alanyl-L-glutamine + H2O ⇌ L-alanine + L-glutamine  (cytosol)
   Genes: U5W_RS13020 or U5W_RS08165 or U5W_RS11050

3. Hydrolysis of L-alanyl-L-glutamate (ALAGLU1c), EC 3.4.11.23
   L-alanyl-L-glutamate + H2O ⇌ L-alanine + L-glutamate  (cytosol)
   Genes: U5W_RS13020 or U5W_RS08165 or U5W_RS11050

4. Hydrolysis of L-alanylglycine (ALAGLY1c), EC 3.4.11.23
   L-alanylglycine + H2O ⇌ L-alanine + Glycine  (cytosol)
   Genes: U5W_RS13020 or U5W_RS08165 or U5W_RS11050

5. Hydrolysis of L-alanyl-L-histidine (ALAHIS1c), EC 3.4.11.23
   L-alanyl-L-histidine + H2O ⇌ L-alanine + L-histidine  (cytosol)
   Genes: U5W_RS13020 or U5W_RS08165 or U5W_RS11050

6. Hydrolysis of L-alanyl-L-leucine (ALALEU1c), EC 3.4.11.23
   L-alanyl-L-leucine + H2O ⇌ L-alanine + L-leucine  (cytosol)
   Genes: U5W_RS13020 or U5W_RS08165 or U5W_RS11050

7. Hydrolysis of L-alanyl-L-threonine (ALATHR1c), EC 3.4.11.23
   L-alanyl-L-threonine + H2O ⇌ L-alanine + L-threonine  (cytosol)
   Genes: U5W_RS13020 or U5W_RS08165 or U5W_RS11050

8. Hydrolysis of L-methionyl-L-alanine (METALA1c), EC 3.4.11.23
   H2O + L-methionyl-L-alanine ⇌ L-alanine + L-methionine  (cytosol)
   Genes: U5W_RS13020 or U5W_RS08165 or U5W_RS11050

9. Hydrolysis of Glycyl-L-methionine (GLYMET1c), EC 3.4.11.23
   Glycyl-L-methionine + H2O ⇌ Glycine + L-methionine  (cytosol)
   Genes: U5W_RS13020 or U5W_RS08165 or U5W_RS11050

10. Hydrolysis of Glycyl-L-asparagine (GLYASN1c), EC 3.4.11.23
   Glycyl-L-asparagine + H2O ⇌ L-asparagine + Glycine  (cytosol)
   Genes: U5W_RS13020 or U5W_RS08165 or U5W_RS11050

11. Hydrolysis of Glycyl-L-aspartate (GLYASP1c), EC 3.4.11.23
   Glycyl-L-aspartate + H2O ⇌ L-aspartate + Glycine  (cytosol)
   Genes: U5W_RS13020 or U5W_RS08165 or U5W_RS11050

12. Hydrolysis of Glycyl-L-glutamine (GLYGLN1c), EC 3.4.11.23
   Glycyl-L-glutamine + H2O ⇌ L-glutamine + Glycine  (cytosol)
   Genes: U5W_RS13020 or U5W_RS08165 or U5W_RS11050

13. Hydrolysis of Glycyl-L-glutamate (GLYGLU1c), EC 3.4.11.23
   Glycyl-L-glutamate + H2O ⇌ L-glutamate + Glycine  (cytosol)
   Genes: U5W_RS13020 or U5W_RS08165 or U5W_RS11050

14. Hydrolysis of Glycylleucine (GLYLEUHYDROc), EC 3.4.11.2
   Glycylleucine + H2O ⇌ Glycine + L-leucine  (cytosol)
   Genes: U5W_RS13020 or U5W_RS08165 or U5W_RS11050

15. Hydrolysis of Glycylphenylalanine (GLYPHEHYc), EC 3.4.11.2
   Glycylphenylalanine + H2O ⇌ Glycine + L-phenylalanine  (cytosol)
   Genes: U5W_RS13020 or U5W_RS08165 or U5W_RS11050

16. Hydrolysis of Prolylglycine (GLYPROPRO1c), EC 3.4.13.18
   Glycylproline + H2O ⇌ Glycine + L-proline  (cytosol)
   Genes: U5W_RS13020 or U5W_RS08165 or U5W_RS11050

17. Hydrolysis of Glycyl-L-tyrosine (GLYTYR1c), EC 3.4.11.23
   Glycyl-L-tyrosine + H2O ⇌ Glycine + L-tyrosine  (cytosol)
   Genes: U5W_RS13020 or U5W_RS08165 or U5W_RS11050

18. Gly-Cys aminopeptidase (AMPTASEGC)
   Gly-Cys + H2O → L-cysteine + Glycine  (cytosol)
   Genes: U5W_RS13020 or U5W_RS08165 or U5W_RS11050